One subsystem of Male whole body metabolic reconstruction, Harvey. (Digital-Metabolic-Twin-Centre/gpuGEM), a genome-scale metabolic model of Homo sapiens: 47122 reactions and 439 genes (part 156 of 230).
The model file names no subsystems; reactions are grouped by the subsystem or pathway that their identifiers have in BiGG, VMH, KEGG or MetaCyc, so a group may be only a fragment of its pathway.

reaction | equation | compartment | EC | gene rule | PMID
Monocyte_ATPS4m | Monocyte_adp [mitochondrion] + Monocyte_pi [mitochondrion] + 4 Monocyte_h [compartment i] → Monocyte_h2o [mitochondrion] + 3 Monocyte_h [mitochondrion] + Monocyte_atp [mitochondrion] | several | - | ((ATP5F1D and ATP5F1A and ATP5F1B and ATP5F1C and ATP5F1E) or (ATP5F1A and ATP5F1D and ATP5F1E and ATP5F1B and ATP5F1C) or (ATP5F1D and ATP5F1C and ATP5F1A and ATP5F1E and ATP5F1B) or (ATP5F1A and ATP5F1D and ATP5F1B and ATP5F1C and ATP5F1E) or (ATP5F1D and ATP5F1A and ATP5F1E and ATP5F1B and ATP5F1C) or (ATP5F1D and ATP5F1A and ATP5F1B and ATP5F1C and ATP5F1E) or (ATP5F1D and ATP5F1A and ATP5F1E and ATP5F1B and ATP5F1C) or (ATP5F1D and ATP5F1A and ATP5F1C and ATP5F1B and ATP5F1E) or (ATP5F1A and ATP5F1C and ATP5F1D and ATP5F1B and ATP5F1E) or (ATP5F1D and ATP5F1A and ATP5F1B and ATP5F1C and ATP5F1E) or (ATP5F1D and ATP5F1E and ATP5F1B and ATP5F1C and ATP5F1A) or (ATP5F1D and ATP5F1B and ATP5F1C and ATP5F1A and ATP5F1E) or (ATP5F1D and ATP5F1C and ATP5F1B and ATP5F1A and ATP5F1E) or (ATP5F1C and ATP5F1D and ATP5F1E and ATP5F1B and ATP5F1A) or (ATP5F1D and ATP5F1A and ATP5F1C and ATP5F1E and ATP5F1B) or (ATP5F1D and ATP5F1A and ATP5F1E and ATP5F1B and ATP5F1C) or (ATP5F1D and ATP5F1C and ATP5F1A and ATP5F1B and ATP5F1E) or (ATP5F1D and ATP5F1B and ATP5F1C and ATP5F1A and ATP5F1E) or (ATP5F1C and ATP5F1D and ATP5F1B and ATP5F1A and ATP5F1E) or (ATP5F1D and ATP5F1E and ATP5F1B and ATP5F1C and ATP5F1A) or (ATP5F1C and ATP5F1D and ATP5F1A and ATP5F1B and ATP5F1E) or (ATP5F1D and ATP5F1C and ATP5F1E and ATP5F1B and ATP5F1A) or (ATP5F1A and ATP5F1C and ATP5F1D and ATP5F1E and ATP5F1B) or (ATP5F1C and ATP5F1D and ATP5F1A and ATP5F1E and ATP5F1B)) and ((ATP5MG and NSF and ATP5PD and ATP5MF and ATP5PF and ATP5MC1 and ATP5ME and ATP5PB) or (ATP5MC3 and NSF and ATP5PB and ATP5PD and ATP5ME and ATP5MG and ATP5MF and ATP5PF) or (NSF and ATP5PB and ATP5PD and ATP5ME and ATP5MG and ATP5MC2 and ATP5MF and ATP5PF) or (ATP5MG and NSF and ATP5PD and ATP5PF and ATP5MF and ATP5MC3 and ATP5ME and ATP5PB) or (NSF and ATP5PB and ATP5PD and ATP5MC1 and ATP5ME and ATP5MG and ATP5MF and ATP5PF) or (ATP5MC3 and NSF and ATP5MF and ATP5PB and ATP5PD and ATP5ME and ATP5MG and ATP5PF) or (ATP5MG and NSF and ATP5PD and ATP5MF and ATP5PF and ATP5PB and ATP5MC3 and ATP5ME) or (ATP5MC3 and ATP5MG and NSF and ATP5PD and ATP5PB and ATP5MF and ATP5PF and ATP5ME) or (ATP5MG and NSF and ATP5PD and ATP5PB and ATP5PF and ATP5MF and ATP5MC3 and ATP5ME) or (NSF and ATP5MF and ATP5PD and ATP5PF and ATP5MC1 and ATP5ME and ATP5PB and ATP5MG) or (ATP5MG and ATP5MC2 and NSF and ATP5PD and ATP5PF and ATP5MF and ATP5ME and ATP5PB) or (ATP5MG and NSF and ATP5PD and ATP5MF and ATP5PB and ATP5PF and ATP5MC3 and ATP5ME) or (ATP5MG and NSF and ATP5MC1 and ATP5MF and ATP5PB and ATP5PD and ATP5PF and ATP5ME) or (ATP5MG and NSF and ATP5PD and ATP5MF and ATP5MC3 and ATP5PF and ATP5ME and ATP5PB) or (NSF and ATP5PD and ATP5ME and ATP5PB and ATP5MG and ATP5MF and ATP5PF and ATP5MC3) or (NSF and ATP5MF and ATP5PB and ATP5PD and ATP5MC1 and ATP5ME and ATP5MG and ATP5PF) or (ATP5MG and NSF and ATP5MC1 and ATP5PD and ATP5MF and ATP5PF and ATP5ME and ATP5PB) or (NSF and ATP5PD and ATP5ME and ATP5PB and ATP5MG and ATP5PF and ATP5MC3 and ATP5MF) or (NSF and ATP5MF and ATP5PD and ATP5ME and ATP5PB and ATP5MG and ATP5MC3 and ATP5PF) or (ATP5MG and ATP5MC2 and NSF and ATP5PD and ATP5MF and ATP5PB and ATP5PF and ATP5ME) or (NSF and ATP5PD and ATP5PF and ATP5ME and ATP5PB and ATP5MG and ATP5MC3 and ATP5MF) or (NSF and ATP5PF and ATP5PB and ATP5PD and ATP5ME and ATP5MG and ATP5MC2 and ATP5MF) or (ATP5MG and ATP5MC2 and NSF and ATP5PD and ATP5MF and ATP5PF and ATP5ME and ATP5PB) or (ATP5MC3 and NSF and ATP5PB and ATP5PD and ATP5ME and ATP5MG and ATP5MF and ATP5PF) or (ATP5MG and NSF and ATP5PD and ATP5PB and ATP5PF and ATP5MF and ATP5MC3 and ATP5ME) or (NSF and ATP5MF and ATP5PB and ATP5PD and ATP5ME and ATP5MG and ATP5MC2 and ATP5PF) or (NSF and ATP5PD and ATP5MC1 and ATP5ME and ATP5PB and ATP5MG and ATP5MF and ATP5PF) or (ATP5MC3 and ATP5MG and NSF and ATP5PD and ATP5MF and ATP5PB and ATP5PF and ATP5ME) or (ATP5MG and NSF and ATP5MC1 and ATP5MF and ATP5PD and ATP5PF and ATP5ME and ATP5PB) or (NSF and ATP5PB and ATP5PF and ATP5PD and ATP5MC1 and ATP5ME and ATP5MG and ATP5MF) or (NSF and ATP5MF and ATP5PB and ATP5PD and ATP5ME and ATP5MC3 and ATP5MG and ATP5PF) or (ATP5MG and ATP5MC2 and NSF and ATP5PD and ATP5MF and ATP5PB and ATP5PF and ATP5ME) or (ATP5MG and NSF and ATP5MC1 and ATP5PB and ATP5PD and ATP5MF and ATP5PF and ATP5ME) or (ATP5MG and NSF and ATP5PD and ATP5MC2 and ATP5PB and ATP5PF and ATP5MF and ATP5ME) or (ATP5MG and NSF and ATP5MC1 and ATP5PD and ATP5MF and ATP5PF and ATP5ME and ATP5PB) or (NSF and ATP5PD and ATP5ME and ATP5MC3 and ATP5PB and ATP5MG and ATP5MF and ATP5PF) or (ATP5MC2 and NSF and ATP5MF and ATP5PB and ATP5PD and ATP5ME and ATP5MG and ATP5PF) or (NSF and ATP5MF and ATP5PB and ATP5PD and ATP5ME and ATP5MG and ATP5MC3 and ATP5PF) or (ATP5MC3 and ATP5MG and NSF and ATP5PD and ATP5MF and ATP5PF and ATP5PB and ATP5ME) or (NSF and ATP5PB and ATP5PD and ATP5PF and ATP5ME and ATP5MG and ATP5MC3 and ATP5MF) or (ATP5MG and NSF and ATP5PD and ATP5PF and ATP5PB and ATP5MF and ATP5MC3 and ATP5ME) or (NSF and ATP5PB and ATP5PF and ATP5PD and ATP5ME and ATP5MC3 and ATP5MG and ATP5MF) or (NSF and ATP5PB and ATP5PD and ATP5ME and ATP5MC3 and ATP5MG and ATP5MF and ATP5PF) or (NSF and ATP5PF and ATP5PD and ATP5MC1 and ATP5ME and ATP5PB and ATP5MG and ATP5MF) or (ATP5MG and NSF and ATP5MC1 and ATP5PD and ATP5PB and ATP5PF and ATP5MF and ATP5ME) or (ATP5MG and NSF and ATP5PD and ATP5PB and ATP5PF and ATP5MF and ATP5MC1 and ATP5ME) or (ATP5MC3 and NSF and ATP5PB and ATP5PD and ATP5ME and ATP5MG and ATP5MF and ATP5PF) or (ATP5MG and NSF and ATP5PD and ATP5MF and ATP5PF and ATP5MC1 and ATP5ME and ATP5PB) or (ATP5MG and NSF and ATP5MC1 and ATP5PD and ATP5MF and ATP5PF and ATP5PB and ATP5ME) or (ATP5MG and NSF and ATP5PD and ATP5MF and ATP5PF and ATP5ME and ATP5MC3 and ATP5PB) or (ATP5MG and ATP5MC2 and NSF and ATP5PD and ATP5PB and ATP5PF and ATP5MF and ATP5ME) or (ATP5MG and ATP5MC2 and NSF and ATP5PD and ATP5PF and ATP5MF and ATP5PB and ATP5ME) or (ATP5MG and NSF and ATP5MC1 and ATP5PF and ATP5PB and ATP5PD and ATP5MF and ATP5ME) or (ATP5MG and NSF and ATP5MC1 and ATP5PD and ATP5PB and ATP5PF and ATP5MF and ATP5ME) or (ATP5MG and NSF and ATP5PD and ATP5MF and ATP5MC2 and ATP5PB and ATP5PF and ATP5ME) or (NSF and ATP5PB and ATP5PD and ATP5ME and ATP5MG and ATP5MF and ATP5PF and ATP5MC3) or (ATP5MG and NSF and ATP5MC1 and ATP5MF and ATP5PB and ATP5PD and ATP5PF and ATP5ME) or (ATP5MG and NSF and ATP5PD and ATP5PB and ATP5PF and ATP5MF and ATP5ME and ATP5MC3) or (ATP5MG and NSF and ATP5PD and ATP5MF and ATP5PF and ATP5PB and ATP5MC1 and ATP5ME) or (NSF and ATP5PB and ATP5PD and ATP5PF and ATP5ME and ATP5MG and ATP5MC2 and ATP5MF) or (ATP5MC3 and NSF and ATP5PB and ATP5PD and ATP5ME and ATP5MG and ATP5PF and ATP5MF) or (NSF and ATP5PD and ATP5ME and ATP5PB and ATP5MG and ATP5MC2 and ATP5MF and ATP5PF) or (ATP5MG and ATP5MC2 and NSF and ATP5PD and ATP5MF and ATP5PB and ATP5PF and ATP5ME) or (ATP5MC2 and NSF and ATP5MF and ATP5PD and ATP5ME and ATP5PB and ATP5MG and ATP5PF) or (ATP5MG and NSF and ATP5PD and ATP5MF and ATP5MC2 and ATP5PB and ATP5PF and ATP5ME) or (ATP5MG and NSF and ATP5PD and ATP5PB and ATP5MF and ATP5PF and ATP5MC1 and ATP5ME) or (ATP5MC3 and ATP5MG and NSF and ATP5PD and ATP5PB and ATP5MF and ATP5PF and ATP5ME) or (NSF and ATP5PF and ATP5PB and ATP5PD and ATP5ME and ATP5MG and ATP5MF and ATP5MC3) or (ATP5MC3 and NSF and ATP5PD and ATP5ME and ATP5PB and ATP5MG and ATP5MF and ATP5PF) or (ATP5MC2 and NSF and ATP5PB and ATP5PD and ATP5ME and ATP5MG and ATP5PF and ATP5MF) or (ATP5MG and NSF and ATP5PD and ATP5MF and ATP5PB and ATP5PF and ATP5MC1 and ATP5ME) or (NSF and ATP5PD and ATP5MC1 and ATP5ME and ATP5PB and ATP5MG and ATP5PF and ATP5MF) or (ATP5MC3 and NSF and ATP5MF and ATP5PB and ATP5PD and ATP5ME and ATP5MG and ATP5PF) or (ATP5MC2 and NSF and ATP5PB and ATP5PD and ATP5ME and ATP5MG and ATP5MF and ATP5PF) or (NSF and ATP5PB and ATP5PD and ATP5ME and ATP5MG and ATP5MF and ATP5PF and ATP5MC3) or (ATP5MG and NSF and ATP5PD and ATP5MF and ATP5PB and ATP5PF and ATP5ME and ATP5MC3) or (ATP5MC3 and NSF and ATP5PF and ATP5PD and ATP5ME and ATP5PB and ATP5MG and ATP5MF) or (ATP5MG and NSF and ATP5PD and ATP5PB and ATP5MF and ATP5PF and ATP5MC1 and ATP5ME) or (ATP5MG and NSF and ATP5PD and ATP5PF and ATP5MF and ATP5MC2 and ATP5PB and ATP5ME) or (ATP5MG and NSF and ATP5MC1 and ATP5PD and ATP5MF and ATP5PF and ATP5ME and ATP5PB) or (NSF and ATP5PB and ATP5PD and ATP5ME and ATP5MG and ATP5MC2 and ATP5MF and ATP5PF) or (NSF and ATP5MF and ATP5PF and ATP5PB and ATP5PD and ATP5MC1 and ATP5ME and ATP5MG) or (NSF and ATP5PF and ATP5PD and ATP5ME and ATP5PB and ATP5MG and ATP5MF and ATP5MC3) or (ATP5MC3 and NSF and ATP5MF and ATP5PB and ATP5PD and ATP5ME and ATP5MG and ATP5PF) or (ATP5MG and ATP5MC2 and NSF and ATP5PD and ATP5PF and ATP5MF and ATP5ME and ATP5PB) or (NSF and ATP5MF and ATP5PD and ATP5ME and ATP5PB and ATP5MG and ATP5PF and ATP5MC3) or (ATP5MG and NSF and ATP5PD and ATP5MF and ATP5PB and ATP5PF and ATP5MC3 and ATP5ME) or (ATP5MG and NSF and ATP5PD and ATP5MF and ATP5PB and ATP5PF and ATP5MC1 and ATP5ME) or (ATP5MG and ATP5MC2 and NSF and ATP5PD and ATP5PB and ATP5MF and ATP5PF and ATP5ME) or (ATP5MC3 and ATP5MG and NSF and ATP5PD and ATP5MF and ATP5PB and ATP5PF and ATP5ME) or (ATP5MG and NSF and ATP5PD and ATP5PF and ATP5MF and ATP5ME and ATP5MC3 and ATP5PB) or (ATP5MC2 and NSF and ATP5PD and ATP5PF and ATP5ME and ATP5PB and ATP5MG and ATP5MF) or (ATP5MC2 and NSF and ATP5MF and ATP5PB and ATP5PF and ATP5PD and ATP5ME and ATP5MG) or (ATP5MC3 and NSF and ATP5PD and ATP5ME and ATP5PB and ATP5MG and ATP5PF and ATP5MF) or (NSF and ATP5PF and ATP5PB and ATP5PD and ATP5ME and ATP5MC3 and ATP5MG and ATP5MF) or (NSF and ATP5PF and ATP5PD and ATP5ME and ATP5MC3 and ATP5PB and ATP5MG and ATP5MF) or (ATP5MG and NSF and ATP5PD and ATP5MF and ATP5MC3 and ATP5PF and ATP5ME and ATP5PB) or (ATP5MG and NSF and ATP5MC1 and ATP5PF and ATP5PD and ATP5MF and ATP5ME and ATP5PB) or (ATP5MG and NSF and ATP5PD and ATP5PB and ATP5MF and ATP5MC1 and ATP5PF and ATP5ME) or (ATP5MG and NSF and ATP5PD and ATP5PF and ATP5MF and ATP5ME and ATP5MC3 and ATP5PB) or (ATP5MC3 and ATP5MG and NSF and ATP5PD and ATP5MF and ATP5PB and ATP5PF and ATP5ME) or (ATP5MG and NSF and ATP5MC1 and ATP5PB and ATP5PD and ATP5MF and ATP5PF and ATP5ME) or (ATP5MG and NSF and ATP5PD and ATP5MF and ATP5PB and ATP5MC1 and ATP5PF and ATP5ME) or (NSF and ATP5MF and ATP5PD and ATP5ME and ATP5PB and ATP5MG and ATP5PF and ATP5MC3) or (NSF and ATP5PB and ATP5PD and ATP5ME and ATP5MG and ATP5MC3 and ATP5MF and ATP5PF) or (ATP5MG and ATP5MC2 and NSF and ATP5PD and ATP5MF and ATP5PF and ATP5ME and ATP5PB) or (ATP5MG and NSF and ATP5PD and ATP5PB and ATP5PF and ATP5MF and ATP5ME and ATP5MC3) or (ATP5MC3 and NSF and ATP5MF and ATP5PF and ATP5PD and ATP5ME and ATP5PB and ATP5MG) or (NSF and ATP5PB and ATP5PF and ATP5PD and ATP5ME and ATP5MG and ATP5MC3 and ATP5MF) or (ATP5MG and NSF and ATP5PD and ATP5MF and ATP5PF and ATP5MC3 and ATP5ME and ATP5PB) or (ATP5MC3 and ATP5MG and NSF and ATP5PD and ATP5PB and ATP5MF and ATP5PF and ATP5ME) or (ATP5MG and NSF and ATP5MC1 and ATP5PD and ATP5PF and ATP5MF and ATP5ME and ATP5PB) or (NSF and ATP5MF and ATP5PB and ATP5PD and ATP5ME and ATP5MG and ATP5MC3 and ATP5PF) or (ATP5MG and NSF and ATP5PD and ATP5PB and ATP5MF and ATP5MC3 and ATP5PF and ATP5ME) or (ATP5MG and NSF and ATP5PD and ATP5MF and ATP5PF and ATP5MC3 and ATP5ME and ATP5PB) or (ATP5MG and NSF and ATP5MC1 and ATP5PF and ATP5MF and ATP5PD and ATP5ME and ATP5PB) or (ATP5MC2 and NSF and ATP5PB and ATP5PD and ATP5ME and ATP5MG and ATP5MF and ATP5PF) or (ATP5MG and ATP5MC2 and NSF and ATP5PD and ATP5MF and ATP5PB and ATP5PF and ATP5ME) or (NSF and ATP5PB and ATP5PD and ATP5ME and ATP5MG and ATP5MC2 and ATP5MF and ATP5PF) or (NSF and ATP5PB and ATP5PD and ATP5ME and ATP5MC3 and ATP5MG and ATP5PF and ATP5MF) or (ATP5MG and NSF and ATP5PD and ATP5MF and ATP5PF and ATP5MC1 and ATP5ME and ATP5PB) or (ATP5MG and NSF and ATP5PD and ATP5MF and ATP5PF and ATP5ME and ATP5MC3 and ATP5PB) or (ATP5MG and NSF and ATP5PD and ATP5MF and ATP5MC2 and ATP5PB and ATP5PF and ATP5ME) or (NSF and ATP5PB and ATP5PD and ATP5ME and ATP5MC3 and ATP5MG and ATP5MF and ATP5PF) or (ATP5MG and NSF and ATP5PD and ATP5PB and ATP5PF and ATP5MF and ATP5ME and ATP5MC3) or (ATP5MG and NSF and ATP5MC1 and ATP5PD and ATP5MF and ATP5PB and ATP5PF and ATP5ME) or (ATP5MG and NSF and ATP5PD and ATP5MF and ATP5PF and ATP5ME and ATP5MC3 and ATP5PB) or (ATP5MG and NSF and ATP5PD and ATP5MF and ATP5PB and ATP5MC2 and ATP5PF and ATP5ME) or (NSF and ATP5PD and ATP5MC1 and ATP5ME and ATP5PB and ATP5MG and ATP5MF and ATP5PF) or (ATP5MG and ATP5MC2 and NSF and ATP5PD and ATP5PB and ATP5MF and ATP5PF and ATP5ME) or (ATP5MC3 and NSF and ATP5PB and ATP5PD and ATP5PF and ATP5ME and ATP5MG and ATP5MF) or (NSF and ATP5MF and ATP5PB and ATP5PD and ATP5ME and ATP5MC3 and ATP5MG and ATP5PF) or (NSF and ATP5PD and ATP5MC1 and ATP5ME and ATP5PB and ATP5MG and ATP5MF and ATP5PF) or (NSF and ATP5MF and ATP5PB and ATP5PD and ATP5MC1 and ATP5ME and ATP5MG and ATP5PF) or (ATP5MG and NSF and ATP5MC1 and ATP5PD and ATP5MF and ATP5PB and ATP5PF and ATP5ME) or (ATP5MG and NSF and ATP5MC1 and ATP5PD and ATP5PB and ATP5PF and ATP5MF and ATP5ME) or (ATP5MC3 and NSF and ATP5MF and ATP5PF and ATP5PB and ATP5PD and ATP5ME and ATP5MG) or (ATP5MG and NSF and ATP5PD and ATP5MF and ATP5PF and ATP5ME and ATP5MC3 and ATP5PB) or (ATP5MG and NSF and ATP5MC1 and ATP5PD and ATP5PB and ATP5MF and ATP5PF and ATP5ME) or (ATP5MG and NSF and ATP5PD and ATP5PB and ATP5MF and ATP5PF and ATP5MC1 and ATP5ME) or (ATP5MC3 and ATP5MG and NSF and ATP5PD and ATP5MF and ATP5PB and ATP5PF and ATP5ME) or (ATP5MG and NSF and ATP5PD and ATP5PB and ATP5MF and ATP5PF and ATP5ME and ATP5MC3) or (NSF and ATP5PB and ATP5PF and ATP5PD and ATP5ME and ATP5MG and ATP5MC2 and ATP5MF) or (ATP5MC3 and NSF and ATP5PB and ATP5PD and ATP5PF and ATP5ME and ATP5MG and ATP5MF) or (ATP5MC2 and NSF and ATP5MF and ATP5PF and ATP5PB and ATP5PD and ATP5ME and ATP5MG) or (ATP5MG and ATP5MC2 and NSF and ATP5PD and ATP5PF and ATP5MF and ATP5ME and ATP5PB) or (NSF and ATP5MF and ATP5PB and ATP5PD and ATP5ME and ATP5MC3 and ATP5MG and ATP5PF) or (ATP5MG and NSF and ATP5PD and ATP5PB and ATP5MF and ATP5PF and ATP5MC1 and ATP5ME) or (ATP5MC2 and NSF and ATP5PB and ATP5PD and ATP5ME and ATP5MG and ATP5PF and ATP5MF) or (ATP5MG and NSF and ATP5PD and ATP5MF and ATP5PB and ATP5PF and ATP5MC1 and ATP5ME) or (ATP5MG and NSF and ATP5MC1 and ATP5PD and ATP5MF and ATP5PB and ATP5PF and ATP5ME) or (ATP5MG and NSF and ATP5PD and ATP5MF and ATP5MC2 and ATP5PF and ATP5ME and ATP5PB) or (ATP5MC3 and NSF and ATP5PB and ATP5PD and ATP5ME and ATP5MG and ATP5PF and ATP5MF) or (ATP5MG and NSF and ATP5PD and ATP5MF and ATP5MC2 and ATP5PF and ATP5ME and ATP5PB) or (NSF and ATP5PB and ATP5PD and ATP5MC1 and ATP5ME and ATP5MG and ATP5MF and ATP5PF) or (ATP5MG and NSF and ATP5PD and ATP5MF and ATP5PB and ATP5PF and ATP5ME and ATP5MC3) or (ATP5MG and NSF and ATP5PD and ATP5MF and ATP5MC2 and ATP5PB and ATP5PF and ATP5ME) or (NSF and ATP5PD and ATP5PF and ATP5ME and ATP5PB and ATP5MG and ATP5MC2 and ATP5MF) or (ATP5MG and ATP5MC2 and NSF and ATP5PD and ATP5PB and ATP5PF and ATP5MF and ATP5ME) or (ATP5MG and NSF and ATP5PD and ATP5PB and ATP5PF and ATP5MF and ATP5ME and ATP5MC3) or (ATP5MG and NSF and ATP5PD and ATP5MF and ATP5MC3 and ATP5PF and ATP5ME and ATP5PB) or (ATP5MG and ATP5MC2 and NSF and ATP5PD and ATP5PF and ATP5PB and ATP5MF and ATP5ME) or (NSF and ATP5PB and ATP5PD and ATP5ME and ATP5MG and ATP5PF and ATP5MC3 and ATP5MF) or (ATP5MG and NSF and ATP5PD and ATP5PF and ATP5MF and ATP5PB and ATP5ME and ATP5MC3) or (NSF and ATP5PD and ATP5ME and ATP5PB and ATP5MG and ATP5MC3 and ATP5MF and ATP5PF) or (NSF and ATP5PD and ATP5MC1 and ATP5ME and ATP5PB and ATP5MG and ATP5PF and ATP5MF) or (ATP5MG and NSF and ATP5PD and ATP5PB and ATP5PF and ATP5MF and ATP5ME and ATP5MC3) or (ATP5MG and NSF and ATP5PD and ATP5PB and ATP5MC2 and ATP5PF and ATP5MF and ATP5ME) or (ATP5MC3 and NSF and ATP5PD and ATP5ME and ATP5PB and ATP5MG and ATP5MF and ATP5PF) or (ATP5MG and NSF and ATP5MC1 and ATP5PB and ATP5PD and ATP5PF and ATP5MF and ATP5ME) or (ATP5MC2 and NSF and ATP5PF and ATP5PB and ATP5PD and ATP5ME and ATP5MG and ATP5MF) or (ATP5MG and NSF and ATP5PD and ATP5PF and ATP5MF and ATP5MC3 and ATP5ME and ATP5PB) or (NSF and ATP5PB and ATP5PD and ATP5MC1 and ATP5ME and ATP5MG and ATP5PF and ATP5MF) or (ATP5MC3 and NSF and ATP5MF and ATP5PB and ATP5PF and ATP5PD and ATP5ME and ATP5MG) or (ATP5MG and NSF and ATP5PD and ATP5PB and ATP5PF and ATP5MF and ATP5MC3 and ATP5ME) or (ATP5MG and NSF and ATP5MC1 and ATP5PD and ATP5MF and ATP5PF and ATP5ME and ATP5PB) or (NSF and ATP5MF and ATP5PB and ATP5PD and ATP5ME and ATP5MG and ATP5MC2 and ATP5PF) or (ATP5MG and NSF and ATP5PD and ATP5PB and ATP5MF and ATP5MC2 and ATP5PF and ATP5ME) or (ATP5MG and NSF and ATP5PD and ATP5MF and ATP5PB and ATP5PF and ATP5MC1 and ATP5ME) or (ATP5MG and ATP5MC2 and NSF and ATP5PD and ATP5MF and ATP5PF and ATP5ME and ATP5PB) or (ATP5MG and NSF and ATP5MC1 and ATP5MF and ATP5PD and ATP5PF and ATP5ME and ATP5PB) or (NSF and ATP5PF and ATP5PD and ATP5ME and ATP5PB and ATP5MG and ATP5MC2 and ATP5MF)or (ATP5MG and NSF and ATP5PD and ATP5MF and ATP5MC2 and ATP5PB and ATP5PF and ATP5ME) or (ATP5MC3 and ATP5MG and NSF and ATP5PD and ATP5PB and ATP5PF and ATP5MF and ATP5ME) or (ATP5MG and NSF and ATP5MC1 and ATP5PB and ATP5PF and ATP5PD and ATP5MF and ATP5ME) or (ATP5MG and NSF and ATP5PD and ATP5MF and ATP5MC1 and ATP5PF and ATP5ME and ATP5PB) or (ATP5MC3 and ATP5MG and NSF and ATP5PD and ATP5MF and ATP5PF and ATP5ME and ATP5PB) or (NSF and ATP5PB and ATP5PD and ATP5ME and ATP5MG and ATP5MC2 and ATP5MF and ATP5PF) or (ATP5MC3 and ATP5MG and NSF and ATP5PD and ATP5PF and ATP5MF and ATP5ME and ATP5PB) or (ATP5MG and NSF and ATP5PD and ATP5MF and ATP5MC3 and ATP5PF and ATP5ME and ATP5PB) or (ATP5MG and NSF and ATP5PD and ATP5PB and ATP5MF and ATP5MC3 and ATP5PF and ATP5ME) or (ATP5MG and NSF and ATP5PD and ATP5PF and ATP5MF and ATP5ME and ATP5MC3 and ATP5PB) or (ATP5MG and NSF and ATP5PD and ATP5MF and ATP5PB and ATP5PF and ATP5ME and ATP5MC3) or (NSF and ATP5PB and ATP5PD and ATP5ME and ATP5MG and ATP5MF and ATP5PF and ATP5MC3) or (NSF and ATP5MF and ATP5PB and ATP5PD and ATP5PF and ATP5ME and ATP5MG and ATP5MC2) or (ATP5MG and NSF and ATP5MC1 and ATP5PD and ATP5MF and ATP5PF and ATP5ME and ATP5PB) or (NSF and ATP5PB and ATP5PD and ATP5PF and ATP5MC1 and ATP5ME and ATP5MG and ATP5MF) or (ATP5MG and NSF and ATP5MC1 and ATP5PD and ATP5PB and ATP5MF and ATP5PF and ATP5ME) or (ATP5MG and NSF and ATP5PD and ATP5MF and ATP5PF and ATP5MC2 and ATP5ME and ATP5PB) or (ATP5MG and NSF and ATP5MC1 and ATP5PD and ATP5PB and ATP5MF and ATP5PF and ATP5ME) or (NSF and ATP5PB and ATP5PD and ATP5PF and ATP5ME and ATP5MC3 and ATP5MG and ATP5MF) or (NSF and ATP5PD and ATP5ME and ATP5MC3 and ATP5PB and ATP5MG and ATP5MF and ATP5PF) or (ATP5MG and NSF and ATP5MC1 and ATP5PD and ATP5MF and ATP5PF and ATP5ME and ATP5PB) or (NSF and ATP5PB and ATP5PF and ATP5PD and ATP5ME and ATP5MG and ATP5MF and ATP5MC3) or (ATP5MG and NSF and ATP5PD and ATP5MC2 and ATP5PB and ATP5MF and ATP5PF and ATP5ME) or (NSF and ATP5PD and ATP5ME and ATP5MC3 and ATP5PB and ATP5MG and ATP5PF and ATP5MF) or (ATP5MG and NSF and ATP5PD and ATP5MF and ATP5PB and ATP5MC3 and ATP5PF and ATP5ME) or (ATP5MC3 and ATP5MG and NSF and ATP5PD and ATP5MF and ATP5PB and ATP5PF and ATP5ME) or (ATP5MG and NSF and ATP5PD and ATP5PB and ATP5MF and ATP5MC3 and ATP5PF and ATP5ME) or (ATP5MC2 and NSF and ATP5MF and ATP5PD and ATP5PF and ATP5ME and ATP5PB and ATP5MG) or (ATP5MG and NSF and ATP5PD and ATP5MF and ATP5PB and ATP5MC3 and ATP5PF and ATP5ME) or (NSF and ATP5PB and ATP5PD and ATP5ME and ATP5MC3 and ATP5MG and ATP5MF and ATP5PF) or (ATP5MC3 and ATP5MG and NSF and ATP5PD and ATP5MF and ATP5PB and ATP5PF and ATP5ME) or (ATP5MG and NSF and ATP5PD and ATP5MF and ATP5PF and ATP5MC1 and ATP5ME and ATP5PB) or (ATP5MG and NSF and ATP5PD and ATP5MF and ATP5PB and ATP5PF and ATP5MC1 and ATP5ME)or (NSF and ATP5PB and ATP5PD and ATP5MC1 and ATP5ME and ATP5MG and ATP5PF and ATP5MF) or (ATP5MG and NSF and ATP5PD and ATP5MF and ATP5PB and ATP5PF and ATP5MC1 and ATP5ME) or (ATP5MG and ATP5MC2 and NSF and ATP5PD and ATP5MF and ATP5PF and ATP5ME and ATP5PB) or (ATP5MG and NSF and ATP5PD and ATP5MF and ATP5MC3 and ATP5PF and ATP5ME and ATP5PB) or (ATP5MG and NSF and ATP5PD and ATP5MF and ATP5PB and ATP5MC2 and ATP5PF and ATP5ME) or (ATP5MG and NSF and ATP5PD and ATP5MF and ATP5MC2 and ATP5PF and ATP5ME and ATP5PB) or (ATP5MG and NSF and ATP5PD and ATP5PB and ATP5PF and ATP5MF and ATP5MC3 and ATP5ME) or (ATP5MG and ATP5MC2 and NSF and ATP5PD and ATP5PB and ATP5PF and ATP5MF and ATP5ME) or (ATP5MC3 and ATP5MG and NSF and ATP5PD and ATP5MF and ATP5PB and ATP5PF and ATP5ME) or (ATP5MC3 and NSF and ATP5PF and ATP5PB and ATP5PD and ATP5ME and ATP5MG and ATP5MF) or (NSF and ATP5PD and ATP5ME and ATP5MC3 and ATP5PB and ATP5MG and ATP5MF and ATP5PF) or (ATP5MC2 and NSF and ATP5PB and ATP5PF and ATP5PD and ATP5ME and ATP5MG and ATP5MF)or (ATP5MG and NSF and ATP5MC1 and ATP5MF and ATP5PD and ATP5PF and ATP5ME and ATP5PB) or (ATP5MC3 and NSF and ATP5MF and ATP5PB and ATP5PD and ATP5ME and ATP5MG and ATP5PF) or (NSF and ATP5MF and ATP5PB and ATP5PD and ATP5ME and ATP5MG and ATP5MC2 and ATP5PF) or (ATP5MG and NSF and ATP5MC1 and ATP5MF and ATP5PB and ATP5PD and ATP5PF and ATP5ME) or (ATP5MG and NSF and ATP5MC1 and ATP5MF and ATP5PB and ATP5PD and ATP5PF and ATP5ME) or (ATP5MG and NSF and ATP5MC1 and ATP5PD and ATP5MF and ATP5PB and ATP5PF and ATP5ME) or (ATP5MC3 and NSF and ATP5MF and ATP5PD and ATP5ME and ATP5PB and ATP5MG and ATP5PF) or (ATP5MC2 and NSF and ATP5PB and ATP5PF and ATP5PD and ATP5ME and ATP5MG and ATP5MF) or (ATP5MC3 and NSF and ATP5PB and ATP5PD and ATP5ME and ATP5MG and ATP5MF and ATP5PF) or (NSF and ATP5PD and ATP5MC1 and ATP5ME and ATP5PB and ATP5MG and ATP5MF and ATP5PF) or (ATP5MG and NSF and ATP5MC1 and ATP5PB and ATP5PD and ATP5MF and ATP5PF and ATP5ME) or (NSF and ATP5PB and ATP5PD and ATP5ME and ATP5MG and ATP5MC2 and ATP5PF and ATP5MF) or (NSF and ATP5PD and ATP5ME and ATP5MC3 and ATP5PB and ATP5MG and ATP5PF and ATP5MF) or (ATP5MC2 and NSF and ATP5PB and ATP5PD and ATP5ME and ATP5MG and ATP5MF and ATP5PF) or (NSF and ATP5MF and ATP5PF and ATP5PB and ATP5PD and ATP5ME and ATP5MG and ATP5MC2) or (NSF and ATP5PB and ATP5PD and ATP5MC1 and ATP5ME and ATP5MG and ATP5MF and ATP5PF) or (NSF and ATP5PB and ATP5PD and ATP5ME and ATP5MG and ATP5MF and ATP5PF and ATP5MC3) or (NSF and ATP5PF and ATP5PD and ATP5MC1 and ATP5ME and ATP5PB and ATP5MG and ATP5MF) or (ATP5MG and NSF and ATP5MC1 and ATP5PD and ATP5PF and ATP5MF and ATP5ME and ATP5PB) or (ATP5MG and NSF and ATP5PD and ATP5MF and ATP5PB and ATP5MC3 and ATP5PF and ATP5ME) or (ATP5MG and NSF and ATP5MC1 and ATP5PD and ATP5PF and ATP5PB and ATP5MF and ATP5ME) or (ATP5MG and NSF and ATP5PD and ATP5MF and ATP5PB and ATP5MC2 and ATP5PF and ATP5ME) or (ATP5MC2 and NSF and ATP5PB and ATP5PD and ATP5PF and ATP5ME and ATP5MG and ATP5MF) or (ATP5MG and NSF and ATP5MC1 and ATP5MF and ATP5PD and ATP5PF and ATP5ME and ATP5PB) or (ATP5MC3 and ATP5MG and NSF and ATP5PD and ATP5PB and ATP5PF and ATP5MF and ATP5ME) or (ATP5MG and NSF and ATP5PD and ATP5PB and ATP5PF and ATP5MF and ATP5MC1 and ATP5ME) or (ATP5MC3 and ATP5MG and NSF and ATP5PD and ATP5PB and ATP5MF and ATP5PF and ATP5ME) or (ATP5MC2 and NSF and ATP5PD and ATP5ME and ATP5PB and ATP5MG and ATP5MF and ATP5PF) or (ATP5MG and NSF and ATP5PD and ATP5PF and ATP5MF and ATP5MC1 and ATP5ME and ATP5PB) or (NSF and ATP5PD and ATP5ME and ATP5PB and ATP5MG and ATP5MF and ATP5PF and ATP5MC3) or (ATP5MG and NSF and ATP5PD and ATP5MF and ATP5PF and ATP5ME and ATP5MC3 and ATP5PB) or (ATP5MG and ATP5MC2 and NSF and ATP5PD and ATP5MF and ATP5PB and ATP5PF and ATP5ME) or (ATP5MC3 and ATP5MG and NSF and ATP5PD and ATP5MF and ATP5PF and ATP5ME and ATP5PB) or (NSF and ATP5PB and ATP5PD and ATP5PF and ATP5MC1 and ATP5ME and ATP5MG and ATP5MF) or (ATP5MG and NSF and ATP5PD and ATP5PB and ATP5MF and ATP5PF and ATP5MC3 and ATP5ME) or (ATP5MG and NSF and ATP5MC1 and ATP5PD and ATP5PB and ATP5MF and ATP5PF and ATP5ME) or (ATP5MG and ATP5MC2 and NSF and ATP5PD and ATP5MF and ATP5PB and ATP5PF and ATP5ME) or (ATP5MG and NSF and ATP5PD and ATP5MF and ATP5PB and ATP5MC2 and ATP5PF and ATP5ME) or (NSF and ATP5MF and ATP5PB and ATP5PF and ATP5PD and ATP5MC1 and ATP5ME and ATP5MG) or (ATP5MG and NSF and ATP5MC1 and ATP5PB and ATP5PD and ATP5PF and ATP5MF and ATP5ME) or (ATP5MG and NSF and ATP5PD and ATP5PB and ATP5MF and ATP5PF and ATP5ME and ATP5MC3) or (ATP5MC3 and ATP5MG and NSF and ATP5PD and ATP5PB and ATP5MF and ATP5PF and ATP5ME) or (ATP5MG and NSF and ATP5PD and ATP5MC2 and ATP5PF and ATP5MF and ATP5ME and ATP5PB) or (ATP5MG and NSF and ATP5MC1 and ATP5MF and ATP5PB and ATP5PD and ATP5PF and ATP5ME) or (ATP5MG and NSF and ATP5MC1 and ATP5MF and ATP5PB and ATP5PD and ATP5PF and ATP5ME) or (ATP5MG and NSF and ATP5PD and ATP5MF and ATP5MC2 and ATP5PF and ATP5ME and ATP5PB) or (ATP5MG and NSF and ATP5PD and ATP5MF and ATP5PB and ATP5PF and ATP5ME and ATP5MC3) or (ATP5MC3 and ATP5MG and NSF and ATP5PD and ATP5MF and ATP5PF and ATP5ME and ATP5PB) or (ATP5MC2 and NSF and ATP5PB and ATP5PD and ATP5ME and ATP5MG and ATP5PF and ATP5MF) or (NSF and ATP5MF and ATP5PB and ATP5PD and ATP5PF and ATP5MC1 and ATP5ME and ATP5MG) or (NSF and ATP5MF and ATP5PD and ATP5PF and ATP5ME and ATP5PB and ATP5MG and ATP5MC3) or (ATP5MG and NSF and ATP5PD and ATP5MF and ATP5PB and ATP5PF and ATP5ME and ATP5MC3) or (ATP5MG and NSF and ATP5PD and ATP5PB and ATP5MF and ATP5MC2 and ATP5PF and ATP5ME) or (ATP5MG and NSF and ATP5PD and ATP5MF and ATP5PF and ATP5MC1 and ATP5ME and ATP5PB) or (ATP5MG and NSF and ATP5PD and ATP5MF and ATP5PB and ATP5MC3 and ATP5PF and ATP5ME) or (ATP5MC3 and ATP5MG and NSF and ATP5PD and ATP5PF and ATP5MF and ATP5ME and ATP5PB) or (ATP5MC3 and ATP5MG and NSF and ATP5PD and ATP5MF and ATP5PB and ATP5PF and ATP5ME) or (ATP5MG and ATP5MC2 and NSF and ATP5PD and ATP5MF and ATP5PF and ATP5ME and ATP5PB) or (ATP5MC3 and NSF and ATP5PB and ATP5PD and ATP5PF and ATP5ME and ATP5MG and ATP5MF) or (ATP5MC3 and NSF and ATP5PB and ATP5PD and ATP5ME and ATP5MG and ATP5MF and ATP5PF) or (NSF and ATP5MF and ATP5PB and ATP5PD and ATP5ME and ATP5MG and ATP5MC2 and ATP5PF) or (NSF and ATP5PB and ATP5PD and ATP5PF and ATP5ME and ATP5MC3 and ATP5MG and ATP5MF) or (ATP5MG and NSF and ATP5PD and ATP5MF and ATP5PB and ATP5PF and ATP5ME and ATP5MC3) or (ATP5MG and ATP5MC2 and NSF and ATP5PD and ATP5MF and ATP5PF and ATP5ME and ATP5PB) or (ATP5MG and NSF and ATP5PD and ATP5PB and ATP5MF and ATP5PF and ATP5ME and ATP5MC3) or (NSF and ATP5MF and ATP5PB and ATP5PD and ATP5PF and ATP5MC1 and ATP5ME and ATP5MG) or (ATP5MC2 and NSF and ATP5PB and ATP5PD and ATP5PF and ATP5ME and ATP5MG and ATP5MF) or (ATP5MG and NSF and ATP5PD and ATP5MC2 and ATP5PF and ATP5MF and ATP5ME and ATP5PB) or (ATP5MG and NSF and ATP5MC1 and ATP5PD and ATP5PB and ATP5MF and ATP5PF and ATP5ME) or (ATP5MG and ATP5MC2 and NSF and ATP5PD and ATP5PB and ATP5MF and ATP5PF and ATP5ME) or (NSF and ATP5MF and ATP5PB and ATP5PD and ATP5ME and ATP5MG and ATP5MC2 and ATP5PF) or (ATP5MC3 and NSF and ATP5PF and ATP5PD and ATP5ME and ATP5PB and ATP5MG and ATP5MF) or (ATP5MG and NSF and ATP5MC1 and ATP5PB and ATP5PD and ATP5PF and ATP5MF and ATP5ME) or (ATP5MG and NSF and ATP5MC1 and ATP5PD and ATP5MF and ATP5PB and ATP5PF and ATP5ME) or (ATP5MG and NSF and ATP5MC1 and ATP5PB and ATP5MF and ATP5PD and ATP5PF and ATP5ME) or (ATP5MG and NSF and ATP5PD and ATP5PB and ATP5PF and ATP5MF and ATP5MC1 and ATP5ME) or (ATP5MG and NSF and ATP5PD and ATP5MF and ATP5PB and ATP5PF and ATP5ME and ATP5MC3) or (ATP5MC2 and NSF and ATP5MF and ATP5PB and ATP5PD and ATP5PF and ATP5ME and ATP5MG) or (NSF and ATP5PF and ATP5PD and ATP5ME and ATP5PB and ATP5MG and ATP5MC2 and ATP5MF) or (ATP5MG and NSF and ATP5MC1 and ATP5MF and ATP5PD and ATP5PF and ATP5ME and ATP5PB) or (ATP5MG and NSF and ATP5PD and ATP5PB and ATP5MC2 and ATP5MF and ATP5PF and ATP5ME) or (ATP5MC3 and ATP5MG and NSF and ATP5PD and ATP5MF and ATP5PB and ATP5PF and ATP5ME) or (NSF and ATP5PD and ATP5ME and ATP5PB and ATP5MG and ATP5MF and ATP5MC3 and ATP5PF) or (ATP5MG and ATP5MC2 and NSF and ATP5PD and ATP5MF and ATP5PF and ATP5ME and ATP5PB) or (ATP5MC2 and NSF and ATP5PB and ATP5PD and ATP5ME and ATP5MG and ATP5MF and ATP5PF) or (NSF and ATP5MF and ATP5PB and ATP5PD and ATP5PF and ATP5ME and ATP5MG and ATP5MC3) or (ATP5MG and NSF and ATP5PD and ATP5PB and ATP5MF and ATP5MC3 and ATP5PF and ATP5ME) or (ATP5MC2 and NSF and ATP5PB and ATP5PD and ATP5ME and ATP5MG and ATP5MF and ATP5PF) or (NSF and ATP5PF and ATP5PD and ATP5ME and ATP5MC3 and ATP5PB and ATP5MG and ATP5MF) or (ATP5MC2 and NSF and ATP5MF and ATP5PF and ATP5PD and ATP5ME and ATP5PB and ATP5MG) or (NSF and ATP5PB and ATP5PD and ATP5ME and ATP5MG and ATP5MC2 and ATP5PF and ATP5MF) or (ATP5MG and NSF and ATP5MC1 and ATP5PD and ATP5PF and ATP5MF and ATP5ME and ATP5PB) or (ATP5MC2 and NSF and ATP5PD and ATP5ME and ATP5PB and ATP5MG and ATP5MF and ATP5PF) or (NSF and ATP5PB and ATP5PD and ATP5PF and ATP5ME and ATP5MG and ATP5MC3 and ATP5MF) or (NSF and ATP5MF and ATP5PB and ATP5PF and ATP5PD and ATP5ME and ATP5MG and ATP5MC2) or (NSF and ATP5MF and ATP5PD and ATP5PF and ATP5ME and ATP5PB and ATP5MG and ATP5MC2) or (NSF and ATP5PD and ATP5PF and ATP5MC1 and ATP5ME and ATP5PB and ATP5MG and ATP5MF) or (ATP5MC3 and ATP5MG and NSF and ATP5PD and ATP5MF and ATP5PB and ATP5PF and ATP5ME) or (ATP5MG and NSF and ATP5MC1 and ATP5PD and

Subsystem: Transport